SRR22360832_bin.28 (ParkinsonLab/Chicken_microbiome): L-asparagine biosynthesis III (tRNA-dependent)
Organism: an organism or community that the file does not name
3 reactions and 2 genes.

1. L-Glutamine amidohydrolase, EC 6.3.5.4
   H2O + L-Glutamine -> NH3 + L-Glutamate  (cytosol)
   Genes: k141_222363_985_2373

2. L-Aspartate:tRNAAsn ligase (AMP-forming), EC 6.1.1.23
   ATP + L-Aspartate + tRNA(Asn) -> H+ + PPi + AMP + Asp-tRNA(Asn)  (cytosol)
   Genes: k141_94166_26656_24890

3. L-Aspartate:tRNA(Asp) ligase (AMP-forming), EC 6.1.1.23
   ATP + L-Aspartate + tRNA(Asp) <-> H+ + PPi + AMP + L-Aspartyl-tRNA(Asp)  (cytosol)
   Genes: k141_94166_26656_24890

Genes: k141_222363_985_2373, k141_94166_26656_24890